# De Novo Triacylglycerol Biosynthesis TG(14:1(9Z)/18:2(9Z,12Z)/18:4(6Z,9Z,12Z,15Z)) (SMP0073265, PW074281)

Organism: Bos taurus
Category: Metabolic

## Description
A triglyceride (TG, triacylglycerol, TAG, or triacylglyceride) is an ester derived from glycerol and three fatty acids. Triglycerides are the main constituents of body fat in humans and other animals, as well as vegetable fat. They are also present in the blood to enable the bidirectional transference of adipose fat and blood glucose from the liver, and are a major component of human skin oils (Wikipedia). De novo biosynthesis of triglycerides is also known as the phosphatidic acid pathway, and it is mainly associated with the liver and adipose tissue. All membrane-localized enzymes are coloured dark green in the image. First, dihydroxyacetone phosphate (or glycerone phosphate) from glycolysis is used by the cytosolic enzyme glycerol-3-phosphate dehydrogenase [NAD(+)] to synthesize sn-glycerol 3-phosphate. Second, the mitochondrial outer membrane enzyme glycerol-3-phosphate acyltransferase esterifies an acyl-group to the sn-1 position of sn-glycerol 3-phosphate to form 1-acyl-sn-glycerol 3-phosphate (lysophosphatidic acid or LPA). The next three steps are localized to the endoplasmic reticulum membrane. The enzyme 1-acyl-sn-glycerol-3-phosphate acyltransferase converts LPA into phosphatidic acid (1,2-diacyl-sn-glycerol 3-phosphate) by esterifying an acyl-group to the sn-2 position of the glycerol backbone. Next, magnesium-dependent phosphatidate phosphatase catalyzes the conversion of phosphatidic acid into diacylglycerol. Last, the enzyme diacylglycerol O-acyltransferase synthesizes triacylglycerol from diacylglycerol and a fatty acyl-CoA.

## Proteins
Glycerol-3-phosphate dehydrogenase [NAD(+)], cytoplasmic (GPD1, Q5EA88); Dihydroxyacetone phosphate acyltransferase (GNPAT, A4IF87); Lipin 1 (LPIN1, E1BPE8); Diacylglycerol O-acyltransferase 1 (DGAT1, Q8MK44); 1-acyl-sn-glycerol-3-phosphate acyltransferase alpha (AGPAT1, Q95JH2)

## Metabolites
Coenzyme A; DG(14:1(9Z)/18:2(9Z,12Z)/0:0); Dihydroxyacetone phosphate; Glycerol 3-phosphate; Hydrogen Ion; LPA(14:1(9Z)/0:0); Linoleoyl-CoA; Myristoleoyl-CoA; NAD; NADH; PA(14:1(9Z)/18:2(9Z,12Z)); Phosphate; Stearidonoyl-CoA; TG(14:1(9Z)/18:2(9Z,12Z)/18:4(6Z,9Z,12Z,15Z)); Water

## Reactions
1. NADH + Dihydroxyacetone phosphate + Hydrogen Ion => NAD + Glycerol 3-phosphate; catalyst: Glycerol-3-phosphate dehydrogenase [NAD(+)], cytoplasmic (GPD1)
2. Myristoleoyl-CoA + Glycerol 3-phosphate => Coenzyme A + LPA(14:1(9Z)/0:0); catalyst: Dihydroxyacetone phosphate acyltransferase (GNPAT)
3. Transport: LPA(14:1(9Z)/0:0) [Mitochondrial Outer Membrane] => LPA(14:1(9Z)/0:0) [Endoplasmic Reticulum Membrane]
4. Linoleoyl-CoA + LPA(14:1(9Z)/0:0) => Coenzyme A + PA(14:1(9Z)/18:2(9Z,12Z)); catalyst: 1-acyl-sn-glycerol-3-phosphate acyltransferase alpha (AGPAT1)
5. Water + PA(14:1(9Z)/18:2(9Z,12Z)) => DG(14:1(9Z)/18:2(9Z,12Z)/0:0) + Phosphate; catalyst: Lipin 1 (LPIN1)
6. DG(14:1(9Z)/18:2(9Z,12Z)/0:0) + Stearidonoyl-CoA => Coenzyme A + TG(14:1(9Z)/18:2(9Z,12Z)/18:4(6Z,9Z,12Z,15Z)); catalyst: Diacylglycerol O-acyltransferase 1 (DGAT1)

## Linked pathways
Glycolysis via Dihydroxyacetone phosphate